3-Chloroacrylic acid degradation in Ralstonia pseudosolanacearum GMI1000
Subsystem of Draft network from reut, a genome-scale metabolic model of Ralstonia pseudosolanacearum GMI1000. It holds 4 reactions and 8 genes.

reaction | equation | compartment | EC | gene rule | PMID
ALCDt: alcohol dehydrogenase | t3chp → h2 + 3chroald | cytosol | 1.1.1.1 | (no_ortholog) or (no_ortholog) or (RSc2891) or (RSc1505) or (RSc0194) or (no_ortholog) or (no_ortholog) or (no_ortholog) | -
ALHD13: aldehyde dehydrogenase (NAD+) | 3chroald + H2O → H+ + t3chc + h2 | cytosol | 1.2.1.3 | (no_ortholog) or (no_ortholog) or (no_ortholog) or (RSc2350) or (RSp0226) or (no_ortholog) or (RSp0827) or (no_ortholog) or (no_ortholog) or (no_ortholog) or (no_ortholog) or (no_ortholog) or (no_ortholog) or (RSc3128) | -
ACLDc: alcohol dehydrogenase | c3chp → h2 + c3chroald | cytosol | 1.1.1.1 | (no_ortholog) or (no_ortholog) or (RSc2891) or (RSc1505) or (RSc0194) or (no_ortholog) or (no_ortholog) or (no_ortholog) | -
ALHD14: aldehyde dehydrogenase (NAD+) | H2O + c3chroald → c3chroc + h2 + H+ | cytosol | 1.2.1.3 | (no_ortholog) or (no_ortholog) or (no_ortholog) or (RSc2350) or (RSp0226) or (no_ortholog) or (RSp0827) or (no_ortholog) or (no_ortholog) or (no_ortholog) or (no_ortholog) or (no_ortholog) or (no_ortholog) or (RSc3128) | -